One subsystem of SRR9220659.asm1 (Gibbons-Lab/2021_microbiome_course_data), a genome-scale metabolic model of an organism or community that the file does not name: 4 reactions and 7 genes.
The model file names no subsystems; reactions are grouped by the subsystem or pathway that their identifiers have in BiGG, VMH, KEGG or MetaCyc, so a group may be only a fragment of its pathway.

reaction | equation | compartment | EC | gene rule | PMID
FRD5 | Fumarate + Menaquinol 6 → Menaquinone 6 + Succinate | cytosol | 1.3.99.1 | k141_133_146 | -
Pyruvate carboxylase | ATP + Bicarbonate + Pyruvate → ADP + H+ + Oxaloacetate + Phosphate | cytosol | 6.4.1.1 | k141_111_231 or k141_111_232 | -
Pyruvate dehydrogenase (dihydrolipoamide dehydrogenase) reversible | Dihydrolipoamide + Nicotinamide adenine dinucleotide → H+ + Lipoamide + Nicotinamide adenine dinucleotide - reduced | cytosol | 1.8.1.4 | k141_50_279 or k141_53_14 or k141_87_203 | -
Oxoglutarate dehydrogenase (lipoamide) | 2-Oxoglutarate + H+ + Lipoamide ⇌ CO2 + S Succinyldihydrolipoamide | cytosol | 1.2.4.2 | k141_98_27 | -

Genes: k141_98_27, k141_133_146, k141_111_231, k141_111_232, k141_50_279, k141_53_14, k141_87_203

Subsystem: TCA cycle